Cardiolipin Biosynthesis CL(20:0/20:0/20:3(5Z,8Z,11Z)/20:3(5Z,8Z,11Z)) (SMP0086605, PW087624)

Organism: Caenorhabditis elegans
Category: Metabolic

Summary
Cardiolipin (CL) is an important component of the inner mitochondrial membrane where it constitutes about 20% of the total lipid composition. It is essential for the optimal function of numerous enzymes that are involved in mitochondrial energy metabolism (Wikipedia). Cardiolipin biosynthesis occurs mainly in the mitochondria, but there also exists an alternative synthesis route for CDP-diacylglycerol that takes place in the endoplasmic reticulum. This second route may supplement this pathway. All membrane-localized enzymes are coloured dark green in the image. First, dihydroxyacetone phosphate (or glycerone phosphate) from glycolysis is used by the cytosolic enzyme glycerol-3-phosphate dehydrogenase [NAD(+)] to synthesize sn-glycerol 3-phosphate. Second, the mitochondrial outer membrane enzyme glycerol-3-phosphate acyltransferase esterifies an acyl-group to the sn-1 position of sn-glycerol 3-phosphate to form 1-acyl-sn-glycerol 3-phosphate (lysophosphatidic acid or LPA). Third, the enzyme 1-acyl-sn-glycerol-3-phosphate acyltransferase converts LPA into phosphatidic acid (PA or 1,2-diacyl-sn-glycerol 3-phosphate) by esterifying an acyl-group to the sn-2 position of the glycerol backbone. PA is then transferred to the inner mitochondrial membrane to continue cardiolipin synthesis. Fourth, magnesium-dependent phosphatidate cytidylyltransferase catalyzes the conversion of PA into CDP-diacylglycerol. Fifth, CDP-diacylglycerol--glycerol-3-phosphate 3-phosphatidyltransferase synthesizes phosphatidylglycerophosphate (PGP). Sixth, phosphatidylglycerophosphatase and protein-tyrosine phosphatase dephosphorylates PGP to form phosphatidylglycerol (PG). Last, cardiolipin synthase catalyzes the synthesis of cardiolipin by transferring a phosphatidyl group from a second CDP-diacylglycerol to PG.

Steps
1. NADH + Dihydroxyacetone phosphate + Hydrogen Ion => NAD + Glycerol 3-phosphate; enzyme: Glycerol-3-phosphate dehydrogenase [NAD(+)], cytoplasmic (gpdh-2)
2. Eicosanoyl-CoA + Glycerol 3-phosphate => Coenzyme A + LPA(20:0/0:0); enzyme: Probable glycerol-3-phosphate acyltransferase, mitochondrial (acl-6)
3. Eicosanoyl-CoA + LPA(20:0/0:0) => Coenzyme A + PA(20:0/20:0); enzyme: Putative 1-acyl-sn-glycerol-3-phosphate acyltransferase acl-1 (acl-1)
4. Transport: PA(20:0/20:0) [Mitochondrial Outer Membrane] => PA(20:0/20:0) [Mitochondrial Inner Membrane]
5. Cytidine triphosphate + PA(20:0/20:0) => CDP-DG(20:0/20:0) + Pyrophosphate; enzyme: Phosphatidate cytidylyltransferase (cdgs-1); EC 2.7.7.41
6. CDP-DG(20:0/20:0) + Glycerol 3-phosphate => Cytidine monophosphate + PGP(20:0/20:0); enzyme: CDP-diacylglycerol--glycerol-3-phosphate 3-phosphatidyltransferase (pgs-1); EC 2.7.8.5
7. Water + PGP(20:0/20:0) => PG(20:0/20:0) + Phosphate; enzyme: Uncharacterized protein (F13D11.3)
8. CDP-DG(20:3(5Z,8Z,11Z)/20:3(5Z,8Z,11Z)) + PG(20:0/20:0) => Cytidine monophosphate + CL(20:0/20:0/20:3(5Z,8Z,11Z)/20:3(5Z,8Z,11Z)); enzyme: Probable cardiolipin synthase (CMP-forming) (crls-1)

Linked pathways
Glycolysis via Dihydroxyacetone phosphate

Proteins
Probable glycerol-3-phosphate dehydrogenase 2 (gpdh-2, P34517); Probable cardiolipin synthase (CMP-forming) (crls-1, O01916); Uncharacterized protein (F13D11.3, Q19388); CDP-diacylglycerol--glycerol-3-phosphate 3-phosphatidyltransferase (pgs-1, Q9BL79); Phosphatidate cytidylyltransferase (cdgs-1, P53439); Putative 1-acyl-sn-glycerol-3-phosphate acyltransferase acl-1 (acl-1, Q93841); Probable glycerol-3-phosphate acyltransferase, mitochondrial (acl-6, Q22949)

Metabolites
CDP-DG(20:0/20:0); CDP-DG(20:3(5Z,8Z,11Z)/20:3(5Z,8Z,11Z)); CL(20:0/20:0/20:3(5Z,8Z,11Z)/20:3(5Z,8Z,11Z)); Coenzyme A; Cytidine monophosphate; Cytidine triphosphate; Dihydroxyacetone phosphate; Eicosanoyl-CoA; Glycerol 3-phosphate; Hydrogen Ion; LPA(20:0/0:0); NAD; NADH; PA(20:0/20:0); PG(20:0/20:0); PGP(20:0/20:0); Phosphate; Pyrophosphate; Water